Model Exported from COBRA Toolbox (LucaKristinas/msc-thesis-metabolism-to-ecology): Galacto-N-biose pathway
Organism: an organism or community that the file does not name
5 reactions and 7 genes.

- UDPglucose ⇌ UDPgalactose in the cytosol. UDPglucose 4-epimerase (EC 5.1.3.2), encoded by I3242_08290 or I3242_08435.
- alpha-D-Galactose 1-phosphate + UDPglucose ⇌ D-Glucose 1-phosphate + UDPgalactose in the cytosol. UDPglucose--hexose-1-phosphate uridylyltransferase (EC 2.7.7.12), encoded by I3242_02060 or I3242_08440.
- H2O + N-Acetyl-D-glucosamine 6-phosphate → Acetate + D-Glucosamine 6-phosphate in the cytosol. N-acetylglucosamine-6-phosphate-deacetylase (EC 3.5.1.25), encoded by I3242_06575.
- H2O + D-Glucosamine 6-phosphate → Ammonium + D-Fructose 6-phosphate in the cytosol. glucosamine-6-phosphate deaminase (EC 3.5.99.6), encoded by I3242_06580.
- N-Acetyl-D-glucosamine 6-phosphate ⇌ N-Acetyl-D-glucosamine 1-phosphate in the cytosol. phosphoacetylglucosamine mutase (EC 5.4.2.3), encoded by I3242_02195.